One subsystem of 1732.0 (lanl/friendlyNets), a genome-scale metabolic model of Eubacterium oxidoreducens: 10 reactions and 6 genes.
The model file names no subsystems; reactions are grouped by the subsystem or pathway that their identifiers have in BiGG, VMH, KEGG or MetaCyc, so a group may be only a fragment of its pathway.

- D-Tagatose 6-phosphate + ATP => D-Tagatose 1,6-biphosphate + ADP + H+ in the cytosol. ATP:D-tagatose-6-phosphate 1-phosphotransferase (EC 2.7.1.11, 2.7.1.144, 2.7.1.56), encoded by SDB07541.1.
- UDP-glucose <=> UDP-galactose in the cytosol. UDPglucose 4-epimerase (EC 5.1.3.2), encoded by SDB10038.1.
- UDP-galactose <=> UDP-D-galacto-1,4-furanose in the cytosol. UDP-D-galactopyranose furanomutase (EC 5.4.99.9), encoded by SDB34526.1.
- UDP-glucose + D-Galactose 1-phosphate <=> UDP-galactose + Glucose-1-phosphate in the cytosol. UDPglucose:alpha-D-galactose-1-phosphate uridylyltransferase (EC 2.7.7.12), encoded by SDB32134.1.
- Stachyose + H2O => Galactose + Melitose in the cytosol. a-galactosidase (stachyose) (EC 3.2.1.22), encoded by SDB32154.1.
- H2O + Melibiose <=> D-Glucose + Galactose in the cytosol. melibiose galactohydrolase (EC 3.2.1.22), encoded by SDB32154.1.
- ATP + Galactose => ADP + H+ + D-Galactose 1-phosphate in the cytosol. ATP:D-galactose 1-phosphotransferase (EC 2.7.1.6), encoded by SDB32144.1.
- D-Galactose 1-phosphate + UTP => PPi + UDP-galactose in the cytosol. UTP:alpha-D-galactose-1-phosphate uridylyltransferase (EC 2.7.7.10), encoded by SDB32134.1.
- Melitose + H2O => Sucrose + Galactose in the cytosol. Raffinose galactohydrolase (EC 3.2.1.22), encoded by SDB32154.1.
- Manninotriose + H2O => Galactose + Melibiose in the cytosol. rxn03838 (EC 3.2.1.22), encoded by SDB32154.1.

Genes: SDB07541.1, SDB10038.1, SDB34526.1, SDB32154.1, SDB32134.1, SDB32144.1

Subsystem: Galactose metabolism